Pathway: Thiamine metabolism - Brevundimonas sp. M20
KEGG pathway breu00730
Organism: Brevundimonas sp. M20 (Prokaryotes > Bacteria > Alphaproteobacteria > Brevundimonas)
The steps and any description are KEGG's general ones. This genome's genes are matched to them by orthology.
Only part of this genome's gene assignments is listed here.
Class: Metabolism > Metabolism of cofactors and vitamins

[Thiamine biosynthesis, archaea, AIR (+ NAD+) => TMP/TPP (module M00896, partly present)]
1. Glycine + NAD+ => ADP-5-ethyl-4-methylthiazole-2-carboxylate. Reaction R12026.
2. ADP-5-ethyl-4-methylthiazole-2-carboxylate => 2-(2-Carboxy-4-methylthiazol-5-yl)ethyl phosphate. Reaction R10711.
3. New starting compound: Aminoimidazole ribotide => 4-Amino-2-methyl-5-(phosphooxymethyl)pyrimidine. Aminoimidazole ribotide + S-Adenosyl-L-methionine <=> 4-Amino-2-methyl-5-(phosphooxymethyl)pyrimidine + 5'-Deoxyadenosine + L-Methionine + Formate + CO (R03472, EC 4.1.99.17). Catalysed by phosphomethylpyrimidine synthase: thiC (FKQ52_02545).
4. 4-Amino-2-methyl-5-(phosphooxymethyl)pyrimidine => 4-Amino-5-hydroxymethyl-2-methylpyrimidine diphosphate. ATP + 4-Amino-2-methyl-5-(phosphooxymethyl)pyrimidine <=> ADP + 4-Amino-5-hydroxymethyl-2-methylpyrimidine diphosphate (R04509, EC 2.7.4.7). Catalysed by hydroxymethylpyrimidine/phosphomethylpyrimidine kinase: thiD (FKQ52_13470).
5. 4-Amino-5-hydroxymethyl-2-methylpyrimidine diphosphate + 2-(2-Carboxy-4-methylthiazol-5-yl)ethyl phosphate => Thiamin monophosphate. Reaction R10712.
6. Thiamin monophosphate => Thiamin diphosphate. ATP + Thiamin monophosphate <=> ADP + Thiamin diphosphate (R00617, EC 2.7.4.16). Catalysed by thiamine-monophosphate kinase: thiL (FKQ52_08940).

[Further reactions]
  4-Amino-5-hydroxymethyl-2-methylpyrimidine => 4-Amino-2-methyl-5-(phosphooxymethyl)pyrimidine. ATP + 4-Amino-5-hydroxymethyl-2-methylpyrimidine <=> ADP + 4-Amino-2-methyl-5-(phosphooxymethyl)pyrimidine (R03471, EC 2.7.1.49). Catalysed by hydroxymethylpyrimidine/phosphomethylpyrimidine kinase: thiD.
